citrate lyase activation in an organism or community that the file does not name
Subsystem of output_orthofinder_from_HS (PaulineGHG/aucomana), a genome-scale metabolic model of an organism or community that the file does not name. It holds 3 reactions and 3 genes.

1. triphosphoribosyl-dephospho-CoA synthase
   3'-dephospho-CoA + ATP => 2'-(5''-triphospho-α-D-ribosyl)-3'-dephospho-CoA + adenine  (cytosol)
   Genes: c0701

2. apo-citrate lyase phosphoribosyl-dephospho-CoA transferase
   2'-(5''-triphospho-α-D-ribosyl)-3'-dephospho-CoA + an apo [citrate-lyase acyl-carrier protein] => a holo [citrate lyase acyl-carrier protein] + diphosphate  (cytosol)
   Genes: c0702

3. [citrate (pro-3S)-lyase] ligase
   a holo [citrate lyase acyl-carrier protein] + acetate + ATP => an acetyl-holo [citrate lyase acyl-carrier protein] + diphosphate + AMP  (cytosol)
   Genes: c0709

Genes: c0702, c0701, c0709